Transport, Inner Membrane in an organism or community that the file does not name (part 1 of 2)
Subsystem of SRR9222458.asm1 (Gibbons-Lab/2021_microbiome_course_data), a genome-scale metabolic model of an organism or community that the file does not name. It holds 181 reactions and 103 genes.
The model file names no subsystems; reactions are grouped by the subsystem or pathway that their identifiers have in BiGG, VMH, KEGG or MetaCyc, so a group may be only a fragment of its pathway.

1. 1,2 diacylglycerol transport via flipping (periplasm to cytoplasm, n-C14:0) (12DGR140tipp)
   1,2-Diacyl-sn-glycerol (ditetradecanoyl, n-C14:0) [periplasm] → 1,2-Diacyl-sn-glycerol (ditetradecanoyl, n-C14:0) [cytosol]
   MetaNetX MNXR94676

2. 1,2 diacylglycerol transport via flipping (periplasm to cytoplasm, n-C16:0) (12DGR160tipp)
   1,2-Diacyl-sn-glycerol (dihexadecanoyl, n-C16:0) [periplasm] → 1,2-Diacyl-sn-glycerol (dihexadecanoyl, n-C16:0) [cytosol]
   MetaNetX MNXR94678

3. 1,2 diacylglycerol transport via flipping (periplasm to cytoplasm, n-C18:0) (12DGR180tipp)
   1,2-Diacyl-sn-glycerol (dioctadecanoyl, n-C18:0) [periplasm] → 1,2-Diacyl-sn-glycerol (dioctadecanoyl, n-C18:0) [cytosol]
   MetaNetX MNXR94680

4. 1,2 diacylglycerol transport via flipping (periplasm to cytoplasm, n-C18:1) (12DGR181tipp)
   1,2-Diacyl-sn-glycerol (dioctadec-11-enoyl, n-C18:1) [periplasm] → 1,2-Diacyl-sn-glycerol (dioctadec-11-enoyl, n-C18:1) [cytosol]
   MetaNetX MNXR94681

5. 2 5 diketo D gluconate transport via proton symport  reversible  periplasm (25DKGLCNt2rpp)
   2,5-diketo-D-gluconate [periplasm] + H+ [periplasm] → 2,5-diketo-D-gluconate [cytosol] + H+ [cytosol]

6. 2-Acyl-sn-glycero-3-phosphatidate (n-C14:1) transporter via facilitated diffusion (periplasm) (2AGPA141tipp)
   2-tetradec-7-enoyl-sn-glycerol 3-phosphate [periplasm] → 2-tetradec-7-enoyl-sn-glycerol 3-phosphate [cytosol]
   MetaNetX MNXR94745

7. 2-Acyl-sn-glycero-3-phosphatidate (n-C16:1) transporter via facilitated diffusion (periplasm) (2AGPA161tipp)
   2-hexadec-9-enoyl-sn-glycerol 3-phosphate [periplasm] → 2-hexadec-9-enoyl-sn-glycerol 3-phosphate [cytosol]
   MetaNetX MNXR94747

8. 2-Acyl-sn-glycero-3-phosphoethanolamine (n-C12:0) transporter via facilitated diffusion (periplasm) (2AGPE120tipp)
   2-Acyl-sn-glycero-3-phosphoethanolamine (n-C12:0) [periplasm] → 2-Acyl-sn-glycero-3-phosphoethanolamine (n-C12:0) [cytosol]
   MetaNetX MNXR94750

9. 2-Acyl-sn-glycero-3-phosphoethanolamine (n-C14:0) transporter via facilitated diffusion (periplasm) (2AGPE140tipp)
   2-Acyl-sn-glycero-3-phosphoethanolamine (n-C14:0) [periplasm] → 2-Acyl-sn-glycero-3-phosphoethanolamine (n-C14:0) [cytosol]
   MetaNetX MNXR94751

10. 2-Acyl-sn-glycero-3-phosphoethanolamine (n-C14:1) transporter via facilitated diffusion (periplasm) (2AGPE141tipp)
   2-Acyl-sn-glycero-3-phosphoethanolamine (n-C14:1) [periplasm] → 2-Acyl-sn-glycero-3-phosphoethanolamine (n-C14:1) [cytosol]
   MetaNetX MNXR94752

11. 2-Acyl-sn-glycero-3-phosphoethanolamine (n-C16:0) transporter via facilitated diffusion (periplasm) (2AGPE160tipp)
   2-Acyl-sn-glycero-3-phosphoethanolamine (n-C16:0) [periplasm] → 2-Acyl-sn-glycero-3-phosphoethanolamine (n-C16:0) [cytosol]
   MetaNetX MNXR94753

12. 2-Acyl-sn-glycero-3-phosphoethanolamine (n-C16:1) transporter via facilitated diffusion (periplasm) (2AGPE161tipp)
   2-Acyl-sn-glycero-3-phosphoethanolamine (n-C16:1) [periplasm] → 2-Acyl-sn-glycero-3-phosphoethanolamine (n-C16:1) [cytosol]
   MetaNetX MNXR94754

13. 2-Acyl-sn-glycero-3-phosphoethanolamine (n-C18:0) transporter via facilitated diffusion (periplasm) (2AGPE180tipp)
   2-Acyl-sn-glycero-3-phosphoethanolamine (n-C18:0) [periplasm] → 2-Acyl-sn-glycero-3-phosphoethanolamine (n-C18:0) [cytosol]
   MetaNetX MNXR94755

14. 2-Acyl-sn-glycero-3-phosphoethanolamine (n-C18:1) transporter via facilitated diffusion (periplasm) (2AGPE181tipp)
   2-Acyl-sn-glycero-3-phosphoethanolamine (n-C18:1) [periplasm] → 2-Acyl-sn-glycero-3-phosphoethanolamine (n-C18:1) [cytosol]
   MetaNetX MNXR94756

15. 2-Acyl-sn-glycero-3-phosphoglycerol (n-C12:0) transporter via facilitated diffusion (periplasm) (2AGPG120tipp)
   2-Acyl-sn-glycero-3-phosphoglycerol (n-C12:0) [periplasm] → 2-Acyl-sn-glycero-3-phosphoglycerol (n-C12:0) [cytosol]
   MetaNetX MNXR94764

16. 2-Acyl-sn-glycero-3-phosphoglycerol (n-C14:0) transporter via facilitated diffusion (periplasm) (2AGPG140tipp)
   2-Acyl-sn-glycero-3-phosphoglycerol (n-C14:0) [periplasm] → 2-Acyl-sn-glycero-3-phosphoglycerol (n-C14:0) [cytosol]
   MetaNetX MNXR94765

17. 2-Acyl-sn-glycero-3-phosphoglycerol (n-C14:1) transporter via facilitated diffusion (periplasm) (2AGPG141tipp)
   2-Acyl-sn-glycero-3-phosphoglycerol (n-C14:1) [periplasm] → 2-Acyl-sn-glycero-3-phosphoglycerol (n-C14:1) [cytosol]
   MetaNetX MNXR94766

18. 2-Acyl-sn-glycero-3-phosphoglycerol (n-C16:0) transporter via facilitated diffusion (periplasm) (2AGPG160tipp)
   2-Acyl-sn-glycero-3-phosphoglycerol (n-C16:0) [periplasm] → 2-Acyl-sn-glycero-3-phosphoglycerol (n-C16:0) [cytosol]
   MetaNetX MNXR94767

19. 2-Acyl-sn-glycero-3-phosphoglycerol (n-C16:1) transporter via facilitated diffusion (periplasm) (2AGPG161tipp)
   2-Acyl-sn-glycero-3-phosphoglycerol (n-C16:1) [periplasm] → 2-Acyl-sn-glycero-3-phosphoglycerol (n-C16:1) [cytosol]
   MetaNetX MNXR94768

20. 2-Acyl-sn-glycero-3-phosphoglycerol (n-C18:0) transporter via facilitated diffusion (periplasm) (2AGPG180tipp)
   2-Acyl-sn-glycero-3-phosphoglycerol (n-C18:0) [periplasm] → 2-Acyl-sn-glycero-3-phosphoglycerol (n-C18:0) [cytosol]
   MetaNetX MNXR94769

21. 2-Acyl-sn-glycero-3-phosphoglycerol (n-C18:1) transporter via facilitated diffusion (periplasm) (2AGPG181tipp)
   2-Acyl-sn-glycero-3-phosphoglycerol (n-C18:1) [periplasm] → 2-Acyl-sn-glycero-3-phosphoglycerol (n-C18:1) [cytosol]
   MetaNetX MNXR94770

22. 3OXOADPt LPAREN pp RPAREN (3OXOADPt_pp)
   3-Oxoadipate [periplasm] + H+ [periplasm] → 3-Oxoadipate [cytosol] + H+ [cytosol]
   MetaNetX MNXR94969

23. 4 Oxopentanoate transport via Na symport (4OXPTNtpp)
   4 Oxopentanoate [periplasm] + Sodium [periplasm] → 4 Oxopentanoate [cytosol] + Sodium [cytosol]

24. 5-Dehydro-D-gluconate transport via proton symport, reversible (periplasm) (5DGLCNt2rpp)
   5-Dehydro-D-gluconate [periplasm] + H+ [periplasm] → 5-Dehydro-D-gluconate [cytosol] + H+ [cytosol]
   Genes: k141_44_38
   Rhea 28819, 28820; MetaNetX MNXR95066

25. N-Acetyl-D-glucosamine transport via PEP:Pyr PTS  (periplasm) (ACGAptspp)
   N-Acetyl-D-glucosamine [periplasm] + Phosphoenolpyruvate [cytosol] → N-Acetyl-D-glucosamine 6-phosphate [cytosol] + Pyruvate [cytosol]
   Genes: k141_133_94 or (k141_133_125 and k141_133_94) or (k141_133_92 and k141_133_94) or (k141_133_125 and k141_133_92 and k141_133_94)
   MetaNetX MNXR95253

26. Adenine transport via proton symport (reversible) (periplasm) (ADEt2rpp)
   Adenine [periplasm] + H+ [periplasm] → Adenine [cytosol] + H+ [cytosol]
   Genes: k141_163_281 or k141_46_58
   Rhea 28719, 28720; MetaNetX MNXR95446

27. D-alanyl-D-alanine (DalaDala) transport via ABC system (periplasm) (ALAALAabcpp)
   D-Alanyl-D-alanine [periplasm] + ATP [cytosol] + H2O [cytosol] → ADP [cytosol] + D-Alanyl-D-alanine [cytosol] + H+ [cytosol] + Phosphate [cytosol]
   Genes: k141_113_45 or (k141_113_44 and k141_113_45) or (k141_113_44 and k141_113_45 and k141_144_19) or (k141_113_43 and k141_113_45 and k141_113_46 and k141_144_18) or (k141_113_43 and k141_113_44 and k141_113_45 and k141_113_46 and k141_113_47) or (k141_113_43 and k141_113_45 and k141_113_46 and k141_113_47 and k141_144_18)
   MetaNetX MNXR95677

28. L-alanine transport via ABC system (periplasm) (ALAabcpp)
   L-Alanine [periplasm] + ATP [cytosol] + H2O [cytosol] → ADP [cytosol] + L-Alanine [cytosol] + H+ [cytosol] + Phosphate [cytosol]
   Genes: k141_136_49 and k141_136_50 and k141_136_51 and k141_136_52
   MetaNetX MNXR95703

29. L-alanine transport in via sodium symport (periplasm) (ALAt4pp)
   L-Alanine [periplasm] + Sodium [periplasm] → L-Alanine [cytosol] + Sodium [cytosol]
   Genes: k141_28_27 or k141_54_67 or k141_61_5
   Rhea 29283, 29284; MetaNetX MNXR95692

30. Arbutin transport via PEP:Pyr PTS (periplasm) (ARBTptspp)
   Arbutin [periplasm] + Phosphoenolpyruvate [cytosol] → Arbutin 6-phosphate [cytosol] + Pyruvate [cytosol]
   Genes: (k141_133_125 and k141_28_11) or (k141_133_125 and k141_99_26) or (k141_133_125 and k141_99_40)
   Rhea 34943, 34944; MetaNetX MNXR95932

31. L-arabinose transport via ABC system (periplasm) (ARBabcpp), EC 3.6.3.17
   L-Arabinose [periplasm] + ATP [cytosol] + H2O [cytosol] → ADP [cytosol] + L-Arabinose [cytosol] + H+ [cytosol] + Phosphate [cytosol]
   Genes: k141_46_62
   MetaNetX MNXR95935

32. L-arginine transport via ABC system (periplasm) (ARGabcpp), EC 3.6.3.21
   L-Arginine [periplasm] + ATP [cytosol] + H2O [cytosol] → ADP [cytosol] + L-Arginine [cytosol] + H+ [cytosol] + Phosphate [cytosol]
   Genes: k141_163_21 or k141_61_39 or k141_61_50 or (k141_163_21 and k141_61_52) or (k141_37_4 and k141_61_39) or (k141_61_38 and k141_61_39) or (k141_61_39 and k141_61_50) or (k141_163_21 and k141_61_39 and k141_61_52) or (k141_61_38 and k141_61_39 and k141_61_52) or (k141_61_39 and k141_61_50 and k141_61_52) or (k141_61_39 and k141_61_51 and k141_61_52)
   Rhea 29879, 29880; MetaNetX MNXR95952

33. L-aspartate transport via ABC system (periplasm) (ASPabcpp), EC 3.6.3.21
   L-Aspartate [periplasm] + ATP [cytosol] + H2O [cytosol] → ADP [cytosol] + L-Aspartate [cytosol] + H+ [cytosol] + Phosphate [cytosol]
   Genes: k141_61_50 or k141_65_77 or (k141_37_42 and k141_61_51)
   Rhea 29039, 29040; MetaNetX MNXR96103

34. Bicarbonate transport via ABC system (periplasm) (BCT1_syn)
   ATP [cytosol] + H2O [cytosol] + Bicarbonate [periplasm] → ADP [cytosol] + H+ [cytosol] + Bicarbonate [cytosol] + Phosphate [cytosol]
   Genes: k141_120_45 and k141_54_7
   MetaNetX MNXR96227

35. Calcium transport via ABC system (periplasm) (CA2abcpp), EC 3.6.3.8
   ATP [cytosol] + Calcium [periplasm] + H2O [cytosol] → ADP [cytosol] + Calcium [cytosol] + H+ [cytosol] + Phosphate [cytosol]
   Genes: k141_66_7 or k141_66_9
   Rhea 18105, 18106; MetaNetX MNXR96434

36. Lysine/Cadaverine antiporter (periplasm) (CADVtpp)
   1,5-Diaminopentane [cytosol] + H+ [periplasm] + L-Lysine [periplasm] → 1,5-Diaminopentane [periplasm] + H+ [cytosol] + L-Lysine [cytosol]
   MetaNetX MNXR96445

37. Cellobiose transport via PEPPyr PTS (CELBpts)
   Cellobiose [extracellular space] + Phosphoenolpyruvate [cytosol] → 6-Phospho-beta-D-glucosyl-(1,4)-D-glucose [cytosol] + Pyruvate [cytosol]
   Genes: k141_133_125 or (k141_133_125 and k141_57_11) or (k141_133_125 and k141_57_5) or (k141_133_125 and k141_99_26) or (k141_133_125 and k141_57_11 and k141_57_5)
   MetaNetX MNXR96586

38. L-Cysteinylglycine (Cys-Gly) transport via ABC system (periplasm) (CGLYabcpp)
   ATP [cytosol] + Cys Gly [periplasm] + H2O [cytosol] → ADP [cytosol] + Cys Gly [cytosol] + H+ [cytosol] + Phosphate [cytosol]
   Genes: (k141_113_43 and k141_113_45 and k141_113_46 and k141_144_18) or (k141_113_43 and k141_113_44 and k141_113_45 and k141_113_46 and k141_113_47) or (k141_113_43 and k141_113_45 and k141_113_46 and k141_113_47 and k141_144_18)
   MetaNetX MNXR96656

39. Chitobiose transport via PEP:Pyr PTS (periplasm) (CHTBSptspp)
   N,N'-diacetylchitobiose [periplasm] + Phosphoenolpyruvate [cytosol] → Diacetylchitobiose-6-phosphate [cytosol] + Pyruvate [cytosol]
   Genes: k141_133_125 or (k141_133_125 and k141_57_11)
   MetaNetX MNXR138170

40. Chloramphenicol transport via diffusion  periplasm to cytosol (CMt2ppi)
   Chloramphenicol [periplasm] → Chloramphenicol [cytosol]

41. CO2 transporter via diffusion (periplasm) (CO2tpp)
   CO2 [periplasm] ⇌ CO2 [cytosol]
   Genes: none (spontaneous)
   MetaNetX MNXR96810

42. L-carnitine transport via ABC system (periplasm) (CRNabcpp)
   ATP [cytosol] + L-Carnitine [periplasm] + H2O [cytosol] → ADP [cytosol] + L-Carnitine [cytosol] + H+ [cytosol] + Phosphate [cytosol]
   Genes: k141_61_59 or (k141_136_36 and k141_65_89)
   Rhea 38719, 38720; MetaNetX MNXR96905

43. Copper transport via ABC system (periplasm) (CUabcpp), EC 3.6.3.4
   ATP [cytosol] + Copper [periplasm] + H2O [cytosol] → ADP [cytosol] + Copper [cytosol] + H+ [cytosol] + Phosphate [cytosol]
   Genes: k141_163_175 or k141_54_7 or k141_62_15
   Rhea 10376, 10377; MetaNetX MNXR96952

44. D-alanine transport via ABC peptide transporter (DALAabcpp)
   D-Alanine [periplasm] + ATP [cytosol] + H2O [cytosol] → ADP [cytosol] + D-Alanine [cytosol] + H+ [cytosol] + Phosphate [cytosol]
   Genes: k141_136_49 and k141_136_50 and k141_136_51 and k141_136_52

45. Iron (III) transport via ABC system (GTP) (periplasm) (FE3Gabcpp)
   Iron (Fe3+) [periplasm] + GTP [cytosol] + H2O [cytosol] → Iron (Fe3+) [cytosol] + GDP [cytosol] + H+ [cytosol] + Phosphate [cytosol]
   Genes: k141_35_51
   MetaNetX MNXR99513

46. Enterochelin transport2 via ABC system periplasm (FEENTER2tpp)
   ATP [cytosol] + Enterochelin [cytosol] + H2O [cytosol] → ADP [cytosol] + Enterochelin [periplasm] + H+ [cytosol] + Phosphate [cytosol]
   Genes: k141_51_5 or k141_95_29
   MetaNetX MNXR99542

47. Fructoselysine transport via proton symport (periplasm) (FRULYSt2pp)
   Fructoselysine [periplasm] + H+ [periplasm] → Fructoselysine [cytosol] + H+ [cytosol]
   MetaNetX MNXR99656

48. Fructose transport via PEP:Pyr PTS (f6p generating) (periplasm) (FRUpts2pp)
   D-Fructose [periplasm] + Phosphoenolpyruvate [cytosol] → D-Fructose 6-phosphate [cytosol] + Pyruvate [cytosol]
   Genes: (k141_161_5 and k141_161_6) or (k141_133_125 and k141_161_5 and k141_161_6)
   MetaNetX MNXR99662

49. D-fructose transport via PEP:Pyr PTS (periplasm) (FRUptspp)
   D-Fructose [periplasm] + Phosphoenolpyruvate [cytosol] → D-Fructose 1-phosphate [cytosol] + Pyruvate [cytosol]
   Genes: (k141_12_68 and k141_133_125) or (k141_12_68 and k141_138_8) or (k141_12_68 and k141_133_125 and k141_138_8)
   MetaNetX MNXR99661

50. Sn-glycerol-3-phosphocholine transport via ABC system (periplasm) (G3PCabcpp)
   ATP [cytosol] + Sn-Glycero-3-phosphocholine [periplasm] + H2O [cytosol] → ADP [cytosol] + Sn-Glycero-3-phosphocholine [cytosol] + H+ [cytosol] + Phosphate [cytosol]
   Genes: (k141_104_25 and k141_136_9) or (k141_136_9 and k141_54_113 and k141_61_14)
   MetaNetX MNXR99873

51. Sn-glycerol-3-phosphoethanolamine transport via ABC system (periplasm) (G3PEabcpp)
   ATP [cytosol] + Sn-Glycero-3-phosphoethanolamine [periplasm] + H2O [cytosol] → ADP [cytosol] + Sn-Glycero-3-phosphoethanolamine [cytosol] + H+ [cytosol] + Phosphate [cytosol]
   Genes: (k141_104_25 and k141_136_9) or (k141_136_9 and k141_54_113 and k141_61_14)
   MetaNetX MNXR99883

52. Sn-glycerol-3-phosphoglycerol transport via ABC system (periplasm) (G3PGabcpp)
   ATP [cytosol] + Glycerophosphoglycerol [periplasm] + H2O [cytosol] → ADP [cytosol] + Glycerophosphoglycerol [cytosol] + H+ [cytosol] + Phosphate [cytosol]
   Genes: (k141_104_25 and k141_136_9) or (k141_136_9 and k141_54_113 and k141_61_14)
   MetaNetX MNXR99885

53. Sn-glycerol-3-phosphoethanolamine transport via ABC system (periplasm) (G3PIabcpp)
   ATP [cytosol] + Sn-Glycero-3-phospho-1-inositol [periplasm] + H2O [cytosol] → ADP [cytosol] + Sn-Glycero-3-phospho-1-inositol [cytosol] + H+ [cytosol] + Phosphate [cytosol]
   Genes: (k141_104_25 and k141_136_9) or (k141_136_9 and k141_54_113 and k141_61_14)
   MetaNetX MNXR99887

54. Sn-glycerol-3-phosphoserine transport via ABC system (periplasm) (G3PSabcpp)
   ATP [cytosol] + Glycerophosphoserine [periplasm] + H2O [cytosol] → ADP [cytosol] + Glycerophosphoserine [cytosol] + H+ [cytosol] + Phosphate [cytosol]
   Genes: (k141_104_25 and k141_136_9) or (k141_136_9 and k141_54_113 and k141_61_14)
   MetaNetX MNXR99892

55. D-galacturonate transport via proton symport, reversible (periplasm) (GALURt2rpp)
   D-Galacturonate [periplasm] + H+ [periplasm] → D-Galacturonate [cytosol] + H+ [cytosol]
   Genes: k141_157_21 and k141_65_156
   MetaNetX MNXR100020

56. D-galactose transport via ABC system (periplasm) (GALabcpp), EC 3.6.3.17
   ATP [cytosol] + D-Galactose [periplasm] + H2O [cytosol] → ADP [cytosol] + D-Galactose [cytosol] + H+ [cytosol] + Phosphate [cytosol]
   Genes: k141_113_36 or k141_133_11 or k141_65_6 or (k141_46_61 and k141_46_62 and k141_46_63) or (k141_46_61 and k141_46_63 and k141_65_52)
   MetaNetX MNXR100023

57. D-gluconate transport via proton symport, reversible (periplasm) (GLCNt2rpp)
   D-Gluconate [periplasm] + H+ [periplasm] → D-Gluconate [cytosol] + H+ [cytosol]
   Genes: k141_44_38
   Rhea 28831, 28832; MetaNetX MNXR100209

58. D-glucuronate transport via proton symport, reversible (periplasm) (GLCURt2rpp)
   D-Glucuronate [periplasm] + H+ [periplasm] → D-Glucuronate [cytosol] + H+ [cytosol]
   Genes: k141_157_21 and k141_65_156
   Rhea 28955, 28956; MetaNetX MNXR100234

59. D-glucose transport via ABC system (periplasm) (GLCabcpp), EC 3.6.3.17
   ATP [cytosol] + D-Glucose [periplasm] + H2O [cytosol] → ADP [cytosol] + D-Glucose [cytosol] + H+ [cytosol] + Phosphate [cytosol]
   Genes: (k141_136_9 and k141_39_10) or (k141_46_61 and k141_46_62 and k141_46_63) or (k141_46_61 and k141_46_63 and k141_65_52)
   MetaNetX MNXR100236

60. D-glucose transport via PEP:Pyr PTS (periplasm) (GLCptspp)
   D-Glucose [periplasm] + Phosphoenolpyruvate [cytosol] → D-Glucose 6-phosphate [cytosol] + Pyruvate [cytosol]
   Genes: k141_133_92 or (k141_133_125 and k141_133_92) or (k141_133_92 and k141_133_94) or (k141_161_5 and k141_161_6) or (k141_133_125 and k141_133_92 and k141_133_94) or (k141_133_125 and k141_133_92 and k141_6_33) or (k141_133_125 and k141_161_5 and k141_161_6)
   MetaNetX MNXR100237

61. L-glutamine transport via ABC system (periplasm) (GLNabcpp), EC 3.6.3.21
   ATP [cytosol] + L-Glutamine [periplasm] + H2O [cytosol] → ADP [cytosol] + L-Glutamine [cytosol] + H+ [cytosol] + Phosphate [cytosol]
   Genes: (k141_61_39 and k141_61_50) or (k141_61_38 and k141_61_51 and k141_61_52) or (k141_61_50 and k141_61_51 and k141_61_52)
   Rhea 29895, 29896; MetaNetX MNXR100258

62. L-glutamate transport via ABC system (periplasm) (GLUabcpp), EC 3.6.3.21
   ATP [cytosol] + L-Glutamate [periplasm] + H2O [cytosol] → ADP [cytosol] + L-Glutamate [cytosol] + H+ [cytosol] + Phosphate [cytosol]
   Genes: k141_61_50 or k141_65_77 or (k141_37_42 and k141_61_51)
   Rhea 29035, 29036; MetaNetX MNXR100299

63. L-glutamate transport via proton symport, reversible (periplasm) (GLUt2rpp)
   L-Glutamate [periplasm] + H+ [periplasm] → L-Glutamate [cytosol] + H+ [cytosol]
   Genes: k141_54_103
   MetaNetX MNXR100300

64. Na+/glutamate symport (periplasm) (GLUt4pp)
   L-Glutamate [periplasm] + Sodium [periplasm] → L-Glutamate [cytosol] + Sodium [cytosol]
   Genes: k141_54_103
   Rhea 29031, 29032; MetaNetX MNXR100285

65. Sn-Glycerol 3-phosphate transport via ABC system (periplasm) (GLYC3Pabcpp), EC 3.6.3.20
   ATP [cytosol] + Glycerol 3-phosphate [periplasm] + H2O [cytosol] → ADP [cytosol] + Glycerol 3-phosphate [cytosol] + H+ [cytosol] + Phosphate [cytosol]
   Genes: (k141_104_25 and k141_136_9) or (k141_136_9 and k141_54_113 and k141_61_14)
   Rhea 21668, 21669; MetaNetX MNXR100320

66. Glycerol transport via channel (periplasm) (GLYCtpp)
   Glycerol [cytosol] ⇌ Glycerol [periplasm]
   Genes: none (spontaneous)
   Rhea 29675, 29676; MetaNetX MNXR100343

67. Guanine transport in via proton symport (periplasm) (GUAt2pp)
   Guanine [periplasm] + H+ [periplasm] → Guanine [cytosol] + H+ [cytosol]
   Genes: k141_163_281 or k141_46_58
   MetaNetX MNXR100466

68. Guanine transport via diffusion (periplasm) (GUAtpp)
   Guanine [periplasm] ⇌ Guanine [cytosol]
   Genes: k141_163_281 or k141_46_58
   MetaNetX MNXR100465

69. H2O transport via diffusion (periplasm) (H2Otpp)
   H2O [periplasm] ⇌ H2O [cytosol]
   Genes: none (spontaneous)
   Rhea 29667, 29668; MetaNetX MNXR98641

70. S 3 Hydroxyacetylthio acid transport diffusion C40   periplasm (HAT40tpp)
   3 Hydroxy 4 acetylthiobutanoic acid [periplasm] ⇌ 3 Hydroxy 4 acetylthiobutanoic acid [cytosol]

71. Mercury  Hg2  transport via diffusion  periplasm to cytoplasm (HG2tppi)
   Mercury charged 2 [periplasm] → Mercury charged 2 [cytosol]

72. L-histidine transport via ABC system (periplasm) (HISabcpp), EC 3.6.3.21
   ATP [cytosol] + H2O [cytosol] + L-Histidine [periplasm] → ADP [cytosol] + H+ [cytosol] + L-Histidine [cytosol] + Phosphate [cytosol]
   Genes: k141_61_50 or (k141_37_4 and k141_61_39) or (k141_61_38 and k141_61_39) or (k141_61_39 and k141_61_50) or (k141_136_49 and k141_136_50 and k141_136_51 and k141_136_52)
   Rhea 29891, 29892; MetaNetX MNXR100644

73. Hypoxanthine transport in via proton symport (periplasm) (HXANt2pp)
   H+ [periplasm] + Hypoxanthine [periplasm] → H+ [cytosol] + Hypoxanthine [cytosol]
   Genes: k141_46_58
   MetaNetX MNXR100748

74. Hypoxanthine transport (periplasm) (HYXNtpp)
   Hypoxanthine [periplasm] ⇌ Hypoxanthine [cytosol]
   Genes: k141_46_58
   MetaNetX MNXR100749

75. L-idonate transport via proton symport, reversible (periplasm) (IDONt2rpp), EC 3.6.3
   H+ [periplasm] + L-Idonate [periplasm] → H+ [cytosol] + L-Idonate [cytosol]
   Genes: k141_44_38
   Rhea 29571, 29572; MetaNetX MNXR100803

76. L-isoleucine transport via ABC system (periplasm) (ILEabcpp)
   ATP [cytosol] + H2O [cytosol] + L-Isoleucine [periplasm] → ADP [cytosol] + H+ [cytosol] + L-Isoleucine [cytosol] + Phosphate [cytosol]
   Genes: k141_61_50 or (k141_136_50 and k141_136_51 and k141_136_52) or (k141_136_49 and k141_136_50 and k141_136_51 and k141_136_52)
   Rhea 29819, 29820; MetaNetX MNXR100821

77. L-isoleucine reversible transport via proton symport (periplasm) (ILEt2rpp)
   H+ [periplasm] + L-Isoleucine [periplasm] → H+ [cytosol] + L-Isoleucine [cytosol]
   Genes: k141_61_16
   MetaNetX MNXR100822

78. Indole transport via proton symport, irreversible (periplasm) (INDOLEt2pp)
   H+ [periplasm] + Indole [periplasm] → H+ [cytosol] + Indole [cytosol]
   Genes: k141_132_12
   Rhea 29227, 29228; MetaNetX MNXR100835

79. L-leucine transport via ABC system (periplasm) (LEUabcpp)
   ATP [cytosol] + H2O [cytosol] + L-Leucine [periplasm] → ADP [cytosol] + H+ [cytosol] + L-Leucine [cytosol] + Phosphate [cytosol]
   Genes: k141_61_50 or (k141_136_50 and k141_136_51 and k141_136_52) or (k141_136_49 and k141_136_50 and k141_136_51 and k141_136_52)
   Rhea 29807, 29808; MetaNetX MNXR101054

80. L-leucine reversible transport via proton symport (periplasm) (LEUt2rpp)
   H+ [periplasm] + L-Leucine [periplasm] → H+ [cytosol] + L-Leucine [cytosol]
   Genes: k141_61_16
   MetaNetX MNXR101055

81. L-lysine transport via ABC system (periplasm) (LYSabcpp), EC 3.6.3.21
   ATP [cytosol] + H2O [cytosol] + L-Lysine [periplasm] → ADP [cytosol] + H+ [cytosol] + L-Lysine [cytosol] + Phosphate [cytosol]
   Genes: k141_61_39 or (k141_37_4 and k141_61_39) or (k141_61_38 and k141_61_39) or (k141_61_39 and k141_61_50) or (k141_52_10 and k141_61_39 and k141_61_52) or (k141_61_37 and k141_61_39 and k141_61_50) or (k141_61_38 and k141_61_39 and k141_61_52) or (k141_61_39 and k141_61_50 and k141_61_52)
   Rhea 29887, 29888; MetaNetX MNXR101265

82. Maltohexaose transport via ABC system (periplasm) (MALTHXabcpp)
   ATP [cytosol] + H2O [cytosol] + Maltohexaose [periplasm] → ADP [cytosol] + H+ [cytosol] + Maltohexaose [cytosol] + Phosphate [cytosol]
   Genes: k141_136_9 or (k141_136_9 and k141_65_90)
   MetaNetX MNXR101353

83. Maltose transport via ABC system (periplasm) (MALTabcpp), EC 3.6.3.19
   ATP [cytosol] + H2O [cytosol] + Maltose [periplasm] → ADP [cytosol] + H+ [cytosol] + Maltose [cytosol] + Phosphate [cytosol]
   Genes: k141_136_9 or (k141_136_9 and k141_65_90)
   Rhea 22132, 22133; MetaNetX MNXR101362

84. Maltose transport via PEP:Pyr PTS (periplasm) (MALTptspp)
   Maltose [periplasm] + Phosphoenolpyruvate [cytosol] → Maltose 6'-phosphate [cytosol] + Pyruvate [cytosol]
   Genes: k141_133_92 or (k141_133_125 and k141_133_92) or (k141_133_125 and k141_133_92 and k141_6_33)
   MetaNetX MNXR101363

85. 2-O-alpha-mannosyl-D-glycerate transport via PEP:Pyr PTS (periplasm) (MANGLYCptspp)
   2(alpha-D-Mannosyl)-D-glycerate [periplasm] + Phosphoenolpyruvate [cytosol] → 2(alpha-D-Mannosyl-6-phosphate)-D-glycerate [cytosol] + Pyruvate [cytosol]
   Genes: k141_12_68 and k141_133_125
   MetaNetX MNXR101394

86. D-mannose transport via PEP:Pyr PTS (periplasm) (MANptspp)
   D-Mannose [periplasm] + Phosphoenolpyruvate [cytosol] → D-Mannose 6-phosphate [cytosol] + Pyruvate [cytosol]
   Genes: (k141_161_5 and k141_161_6) or (k141_133_125 and k141_161_5 and k141_161_6)
   MetaNetX MNXR101401

87. Melibiose transport in via symport (periplasm) (MELIBt2pp)
   H+ [periplasm] + Melibiose [periplasm] → H+ [cytosol] + Melibiose [cytosol]
   Genes: k141_54_76 or k141_65_98
   MetaNetX MNXR138587

88. Methanol reversible transport via diffusion (periplasm) (MEOHtrpp)
   Methanol [periplasm] ⇌ Methanol [cytosol]
   Genes: none (spontaneous)
   Rhea 34871, 34872; MetaNetX MNXR101464

89. D-methionine transport via ABC system (periplasm) (METDabcpp)
   ATP [cytosol] + H2O [cytosol] + D-Methionine [periplasm] → ADP [cytosol] + H+ [cytosol] + D-Methionine [cytosol] + Phosphate [cytosol]
   Genes: (k141_61_58 and k141_61_59) or (k141_61_57 and k141_61_58 and k141_61_59)
   Rhea 29767, 29768; MetaNetX MNXR101472

90. 1-O-methyl-Beta-D-glucuronate transport via proton symport (periplasm) (METGLCURt2pp)
   H+ [periplasm] + 1-O-methyl-Beta-D-glucuronate [periplasm] → H+ [cytosol] + 1-O-methyl-Beta-D-glucuronate [cytosol]

91. L-methionine transport via ABC system (periplasm) (METabcpp)
   ATP [cytosol] + H2O [cytosol] + L-Methionine [periplasm] → ADP [cytosol] + H+ [cytosol] + L-Methionine [cytosol] + Phosphate [cytosol]
   Genes: k141_61_50 or (k141_61_58 and k141_61_59) or (k141_61_57 and k141_61_58 and k141_61_59)
   Rhea 29779, 29780; MetaNetX MNXR101489